De Novo Triacylglycerol Biosynthesis TG(a-25:0/a-13:0/i-15:0) (SMP0103494, PW104534)

Organism: Mus musculus
Category: Metabolite Pathway / Metabolic
Propagated by homology from SMP0039132

Summary:
A triglyceride (TG, triacylglycerol, TAG, or triacylglyceride) is an ester derived from glycerol and three fatty acids. Triglycerides are the main constituents of body fat in humans and other animals, as well as vegetable fat. They are also present in the blood to enable the bidirectional transference of adipose fat and blood glucose from the liver, and are a major component of human skin oils (Wikipedia). De novo biosynthesis of triglycerides is also known as the phosphatidic acid pathway, and it is mainly associated with the liver and adipose tissue. All membrane-localized enzymes are coloured dark green in the image. First, dihydroxyacetone phosphate (or glycerone phosphate) from glycolysis is used by the cytosolic enzyme glycerol-3-phosphate dehydrogenase [NAD(+)] to synthesize sn-glycerol 3-phosphate. Second, the mitochondrial outer membrane enzyme glycerol-3-phosphate acyltransferase esterifies an acyl-group to the sn-1 position of sn-glycerol 3-phosphate to form 1-acyl-sn-glycerol 3-phosphate (lysophosphatidic acid or LPA). The next three steps are localized to the endoplasmic reticulum membrane. The enzyme 1-acyl-sn-glycerol-3-phosphate acyltransferase converts LPA into phosphatidic acid (1,2-diacyl-sn-glycerol 3-phosphate) by esterifying an acyl-group to the sn-2 position of the glycerol backbone. Next, magnesium-dependent phosphatidate phosphatase catalyzes the conversion of phosphatidic acid into diacylglycerol. Last, the enzyme diacylglycerol O-acyltransferase synthesizes triacylglycerol from diacylglycerol and a fatty acyl-CoA.

Reactions and transport:
1. NADH + Dihydroxyacetone phosphate + Hydrogen Ion => NAD + Glycerol 3-phosphate; catalyst: Glycerol-3-phosphate dehydrogenase [NAD(+)], cytoplasmic (Gpd1)
2. Anteisopentacosanoyl-CoA + Glycerol 3-phosphate => Coenzyme A + LPA(a-25:0/0:0); catalyst: Glycerol-3-phosphate acyltransferase 1, mitochondrial (Gpam)
3. Transport: LPA(a-25:0/0:0) [Mitochondrial Outer Membrane] => LPA(a-25:0/0:0) [Endoplasmic Reticulum Membrane]
4. LPA(a-25:0/0:0) + Anteisotridecanoyl-CoA => Coenzyme A + PA(a-25:0/a-13:0); catalyst: 1-acyl-sn-glycerol-3-phosphate acyltransferase beta (Agpat2)
5. PA(a-25:0/a-13:0) + Water => DG(a-25:0/a-13:0/0:0) + Phosphate; catalyst: Phosphatidate phosphatase LPIN1 (Lpin1)
6. Isopentadecanoyl-CoA + DG(a-25:0/a-13:0/0:0) => Coenzyme A + TG(a-25:0/a-13:0/i-15:0); catalyst: Diacylglycerol O-acyltransferase 1 (Dgat1)

Linked pathways:
Glycolysis via Dihydroxyacetone phosphate

Proteins:
Diacylglycerol O-acyltransferase 1 (Dgat1, Q9Z2A7); Glycerol-3-phosphate acyltransferase 1, mitochondrial (Gpam, Q61586); Phosphatidate phosphatase LPIN1 (Lpin1, Q91ZP3); 1-acyl-sn-glycerol-3-phosphate acyltransferase beta (Agpat2, Q8K3K7); Glycerol-3-phosphate dehydrogenase [NAD(+)], cytoplasmic (Gpd1, P13707)

Metabolites:
Anteisopentacosanoyl-CoA; Anteisotridecanoyl-CoA; Coenzyme A; DG(a-25:0/a-13:0/0:0); Dihydroxyacetone phosphate; Glycerol 3-phosphate; Hydrogen Ion; Isopentadecanoyl-CoA; LPA(a-25:0/0:0); NAD; NADH; PA(a-25:0/a-13:0); Phosphate; TG(a-25:0/a-13:0/i-15:0); Water

References:
PMID 8944226, PMID 3027100, PMID 3755721, PMID 3015943, PMID 11792863, PMID 11138012, PMID 16141072